2-deoxy-D-ribose degradation I in an organism or community that the file does not name
Subsystem of ecoli_k12-draft (kshitijtandon/fisabio-gapseq-workshop), a genome-scale metabolic model of an organism or community that the file does not name. It holds 3 reactions and 4 genes.

reaction | equation | compartment | EC | gene rule | PMID
rxn00784_c0: 2-deoxy-D-ribose-5-phosphate acetaldehyde-lyase (D-glyceraldehyde-3-phosphate-forming) | deoxyribose-5-phosphate <=> Acetaldehyde + Glyceraldehyde3-phosphate | cytosol | 4.1.2.4 | NP_418798.1 | -
rxn00171_c0: acetaldehyde:NAD+ oxidoreductase (CoA-acetylating) | NAD + CoA + Acetaldehyde <=> H+ + NADH + Acetyl-CoA | cytosol | 1.2.1.10 | NP_414885.1 or NP_416950.1 | -
rxn00869_c0: butanal:NAD+ oxidoreductase (CoA-acylating) | NAD + CoA + Butanal <=> H+ + NADH + Butyryl-CoA | cytosol | 1.2.1.57 | NP_414885.1 or NP_415757.1 or NP_416950.1 | -